AGORA2 Staphylococcus aureus A9719: Cell wall biosynthesis
Organism: Staphylococcus aureus A9719
71 reactions and 32 genes.

1. CDP-glycerol polyglycerophosphate glycerophosphotransferase
   N-Acetyl-beta-D-mannosaminyl-1,4-N-acetyl-D- glucosaminyldiphosphoundecaprenol + 45 CDPglycerol <-> 45 CMP + 45 proton + Prenol-45n teichoic acid  (cytosol)
   Genes: SAMG_RS08040 and unknown gene
   MetaNetX MNXR28650

2. D-alanine-polyphosphoribitol ligase
   45 D-alanine + 45 ATP + Prenol-45n teichoic acid -> 45 AMP + 45 Water + 45 Diphosphate + Prenol-45n teichoic acid-alanine substituted  (cytosol)
   Genes: SAMG_RS17500 and SAMG_RS17495 and SAMG_RS17490 and SAMG_RS17485
   MetaNetX MNXR28649

3. Teichoic acid D-alanine substituted export
   Peptidoglycan polymer (n-1 subunits) + Prenol-45n teichoic acid-alanine substituted <-> glycerol teichoic acid (n=45), linked, D-ala substituted + Undecaprenyl phosphate  (cytosol)
   Genes: (SAMG_RS08050 or SAMG_RS13370) and (SAMG_RS08045 or SAMG_RS13375)
   MetaNetX MNXR28654

4. UDP-N-acetylglucosamine:undecaprenylphosphate N-acetylglucosamine -1-phosphate transferase, EC 2.7.8.33
   UDP-N-acetyl-alpha-D-glucosamine(2-) + Undecaprenyl phosphate -> UMP + Undecaprenyl diphospho N-acetyl-glucosamine  (cytosol)
   Genes: SAMG_RS15520
   MetaNetX MNXR81467

5. Minor teichoic acid synthesis (n=30)
   Water + 30 UDP-N-acetyl-D-galactosamine(2-) + 30 UDPglucose <-> minor teichoic acid (acetylgalactosamine glucose phosphate, n=30) + 30 UDP + 30 UMP  (cytosol)
   MetaNetX MNXR84311

6. teichuronic acid n=45 unlinked GalNAc-GlcA repeated
   45 UDP-N-acetyl-D-galactosamine(2-) + 45 UDP-D-glucuronate <-> 45 proton + teichuronic acid (GlcA + GalNac, 45 repeating unit) + 45 UDP + 45 UMP  (cytosol)
   Genes: unknown genes and SAMG_RS07395
   MetaNetX MNXR67395

7. phospho-N-acetylmuramoyl-pentapeptide-transferase (gamma-glutamate), EC 2.7.8.13
   UDP-N-acetylmuramoyl-L-alanyl-gamma-D-glutamyl-L-lysyl-D-alanyl-D-alanine + Undecaprenyl phosphate -> Undecaprenyl-diphospho-N-acetylmuramoyl-L-alanyl-gamma-D-glutamyl-L-lysyl-D-alanyl-D-alanine + UMP  (cytosol)
   Genes: SAMG_RS06795
   MetaNetX MNXR55822

8. UDP-N-acetylglucosamine-N-acetylmuramyl-(pentapeptide)pyrophosphoryl-undecaprenol N-acetylglucosamine transferase, EC 2.4.1.227
   Undecaprenyl-diphospho-N-acetylmuramoyl-L-alanyl-gamma-D-glutamyl-L-lysyl-D-alanyl-D-alanine + UDP-N-acetyl-alpha-D-glucosamine(2-) -> proton + Undecaprenyl-diphospho-N-acetylmuramoyl-(N-acetylglucosamine)-L-alanyl-gamma-D-glutamyl-L-lysyl-D-alanyl-D-alanine + UDP  (cytosol)
   Genes: SAMG_RS10750
   MetaNetX MNXR55984

9. glutamine synthetase (uaaGgla), EC 6.3.1.2
   ATP + Ammonium + Undecaprenyl-diphospho-N-acetylmuramoyl-(N-acetylglucosamine)-L-alanyl-gamma-D-glutamyl-L-lysyl-D-alanyl-D-alanine -> ADP + proton + hydrogenphosphate + Undecaprenyl-diphospho-N-acetylmuramoyl-(N-acetylglucosamine)-L-alanyl-D-isoglutaminyl-L-lysyl-D-alanyl-D-alanine  (cytosol)
   Genes: SAMG_RS10215
   MetaNetX MNXR83020

10. phospho-N-acetylmuramoyl-pentapeptide-transferase (meso-2,6-diaminopimelate), EC 2.7.8.13
   Undecaprenyl phosphate + UDP-N-acetylmuramoyl-L-alanyl-D-glutamyl-meso-2,6-diaminopimeloyl-D-alanyl-D-alanine -> Undecaprenyl-diphospho-N-acetylmuramoyl-L-alanyl-D-glutamyl-meso-2,6-diaminopimeloyl-D-alanyl-D-alanine + UMP  (cytosol)
   Genes: SAMG_RS06795
   MetaNetX MNXR4101

11. UDP-N-acetylglucosamine-N-acetylmuramyl-(pentapeptide)pyrophosphoryl-undecaprenol N-acetylglucosamine transferase, EC 2.4.1.227
   UDP-N-acetyl-alpha-D-glucosamine(2-) + Undecaprenyl-diphospho-N-acetylmuramoyl-L-alanyl-D-glutamyl-meso-2,6-diaminopimeloyl-D-alanyl-D-alanine -> proton + Undecaprenyl-diphospho-N-acetylmuramoyl-(N-acetylglucosamine)-L-ala-D-glu-meso-2,6-diaminopimeloyl-D-ala-D-ala + UDP  (cytosol)
   Genes: SAMG_RS10750
   MetaNetX MNXR55985

12. glutamine synthetase (uaagmda), EC 6.3.1.2
   ATP + Ammonium + Undecaprenyl-diphospho-N-acetylmuramoyl-(N-acetylglucosamine)-L-ala-D-glu-meso-2,6-diaminopimeloyl-D-ala-D-ala -> ADP + proton + hydrogenphosphate + Undecaprenyl-diphospho-N-acetylmuramoyl-(N-acetylglucosamine)-L-alanyl-D-glutaminyl-meso-2,6-diaminopimeloyl-D-alanyl-D-alanine  (cytosol)
   Genes: SAMG_RS10215
   MetaNetX MNXR83021

13. Peptidoglycan subunit synthesis
   Peptidoglycan polymer (n-1 subunits) + proton + Undecaprenyl-diphospho-N-acetylmuramoyl-(N-acetylglucosamine)-L-ala-D-glu-meso-2,6-diaminopimeloyl-D-ala-D-ala -> Peptidoglycan polymer (n subunits) + Carbon dioxide + Undecaprenyl diphosphate  (cytosol)
   Genes: SAMG_RS11155 or SAMG_RS10905
   MetaNetX MNXR67415

14. undecaprenyl-diphosphatase, EC 3.6.1.27
   Water + Undecaprenyl diphosphate -> proton + hydrogenphosphate + Undecaprenyl phosphate  (cytosol)
   Genes: SAMG_RS15840
   MetaNetX MNXR55989

15. Teichoic acid glucose substituted export
   Peptidoglycan polymer (n-1 subunits) + Prenol-45n teichoic acid-glucose substituted <-> glycerol teichoic acid (n=45), linked, glucose substituted + Undecaprenyl phosphate  (cytosol)
   Genes: (SAMG_RS13370 or SAMG_RS08050) and (SAMG_RS13375 or SAMG_RS08045)
   MetaNetX MNXR28653

16. Teichoic acid unsubstituted export
   Peptidoglycan polymer (n-1 subunits) + Prenol-45n teichoic acid <-> glycerol teichoic acid (n=45), linked, unsubstituted + Undecaprenyl phosphate  (cytosol)
   Genes: (SAMG_RS08045 or SAMG_RS13375) and (SAMG_RS08050 or SAMG_RS13370)
   MetaNetX MNXR28652

17. Polyglycerol-phosphate alpha-glucosyltransferase
   Prenol-45n teichoic acid + 45 UDPglucose <-> 45 proton + Prenol-45n teichoic acid-glucose substituted + 45 UDP  (cytosol)
   Genes: SAMG_RS20550 or SAMG_RS09625 or SAMG_RS09620
   MetaNetX MNXR80491

18. glucosamine-1-phosphate N-acetyltransferase, EC 2.3.1.157
   Acetyl-CoA + D-Glucosamine 1-phosphate -> N-Acetyl-D-glucosamine 1-phosphate + Coenzyme A + proton  (cytosol)
   Genes: 553588.3.1129_5_4.peg
   MetaNetX MNXR2417

19. glutamine synthetase (uaaAgld), EC 6.3.1.2
   ATP + Ammonium + Undecaprenyl-diphospho-N-acetylmuramoyl-(N-acetylglucosamine)-L-alanyl-D-glutamyl-L-lysyl-D-alanyl-D-alanine -> ADP + proton + hydrogenphosphate + Undecaprenyl-diphospho-N-acetylmuramoyl-(N-acetylglucosamine)-L-alanyl-D-glutaminyl-L-lysyl-D-alanyl-D-alanine  (cytosol)
   Genes: SAMG_RS10215
   MetaNetX MNXR83019

20. Hexadecanoyl(palmitoyl)-glycerol-3-phosphate O-acyltransferase
   Glycerol 3-phosphate + fa6coa,Iso-C16:0 CoA Isohexadecanoyl-CoA <-> 1-hexadecanoyl-sn-glycerol 3-phosphate + Coenzyme A  (cytosol)
   Genes: SAMG_RS10430 and SAMG_RS06565
   MetaNetX MNXR80496

21. isoheptadecanoyl-UDP-glucosyltransferase (monoglucosyl)
   1,2-Diisoheptadecanoyl-sn-glycerol + UDPglucose <-> proton + Monoglucosyl-1,2 diisoheptadecanoylglycerol + UDP  (cytosol)
   Genes: SAMG_RS17085
   MetaNetX MNXR80528

22. isoheptadecanoyl-UDP-glucosyltransferase (diglucosyl)
   Monoglucosyl-1,2 diisoheptadecanoylglycerol + UDPglucose <-> Diglucosyl-1,2 diisoheptadecanoylglycerol + proton + UDP  (cytosol)
   Genes: SAMG_RS17085
   MetaNetX MNXR80519

23. isopentadecanoyl-UDP-glucosyltransferase (monoglucosyl)
   1,2-Diisopentadecanoyl-sn-glycerol + UDPglucose <-> proton + Monoglucosyl-1,2 diisopentadecanoylglycerol + UDP  (cytosol)
   Genes: SAMG_RS17085
   MetaNetX MNXR80531

24. isopentadecanoyl-UDP-glucosyltransferase (diglucosyl)
   Monoglucosyl-1,2 diisopentadecanoylglycerol + UDPglucose <-> Diglucosyl-1,2 diisopentadecanoylglycerol + proton + UDP  (cytosol)
   Genes: SAMG_RS17085
   MetaNetX MNXR80522

25. isotetradecanoyl-UDP-glucosyltransferase (monoglucosyl)
   1,2-Diisotetradecanoyl-sn-glycerol + UDPglucose <-> proton + Monoglucosyl-1,2 diisotetradecanoylglycerol + UDP  (cytosol)
   Genes: SAMG_RS17085
   MetaNetX MNXR80530

26. isotetradecanoyl-UDP-glucosyltransferase (diglucosyl)
   Monoglucosyl-1,2 diisotetradecanoylglycerol + UDPglucose <-> Diglucosyl-1,2 diisotetradecanoylglycerol + proton + UDP  (cytosol)
   Genes: SAMG_RS17085
   MetaNetX MNXR80521

27. isohexadecanoyl-UDP-glucosyltransferase (monoglucosyl)
   1,2-Diisohexadecanoyl-sn-glycerol + UDPglucose <-> proton + Monoglucosyl-1,2 diisohexadecanoylglycerol + UDP  (cytosol)
   Genes: SAMG_RS17085
   MetaNetX MNXR80533

28. isohexadecanoyl-UDP-glucosyltransferase (diglucosyl)
   Monoglucosyl-1,2 diisohexadecanoylglycerol + UDPglucose <-> Diglucosyl-1,2 diisohexadecanoylglycerol + proton + UDP  (cytosol)
   Genes: SAMG_RS17085
   MetaNetX MNXR80524

29. Myristoyl-UDP-glucosyltransferase monoglucosyl
   1,2-Diacyl-sn-glycerol (ditetradecanoyl, n-C14:0) + UDPglucose <-> proton + Monoglucosyl-1,2 dimyristoylglycerol + UDP  (cytosol)
   Genes: SAMG_RS17085
   MetaNetX MNXR80526

30. Myristoyl-UDP-glucosyltransferase diglucosyl
   Monoglucosyl-1,2 dimyristoylglycerol + UDPglucose <-> Diglucosyl-1,2 dimyristoylglycerol + proton + UDP  (cytosol)
   Genes: SAMG_RS17085
   MetaNetX MNXR80517

31. phosphoglucosamine mutase, EC 5.4.2.10
   D-Glucosamine 1-phosphate <-> D-Glucosamine 6-phosphate  (cytosol)
   Genes: 553588.3.1171_3.peg or 553588.3.2490_3.peg
   MetaNetX MNXR4183

32. Palmitoyl-UDP-glucosyltransferase monoglucosyl
   1,2-Diacyl-sn-glycerol (dihexadecanoyl, n-C16:0) + UDPglucose <-> proton + Monoglucosyl-1,2 dipalmitoylglycerol + UDP  (cytosol)
   Genes: SAMG_RS17085
   MetaNetX MNXR80525

33. Palmitoyl-UDP-glucosyltransferase diglucosyl
   Monoglucosyl-1,2 dipalmitoylglycerol + UDPglucose <-> Diglucosyl-1,2 dipalmitoylglycerol + proton + UDP  (cytosol)
   Genes: SAMG_RS17085
   MetaNetX MNXR80516

34. Stearoyl-glycerol-3-phosphate O-acyltransferase
   Glycerol 3-phosphate + Stearoyl-CoA (n-C18:0CoA) -> 1-octadecanoyl-sn-glycerol 3-phosphate + Coenzyme A  (cytosol)
   Genes: SAMG_RS06565 and SAMG_RS10430
   MetaNetX MNXR92341

35. Stearoyl-UDP-glucosyltransferase monoglucosyl
   1,2-Diacyl-sn-glycerol (dioctadecanoyl, n-C18:0) + UDPglucose -> proton + Monoglucosyl-1,2 distearoylglycerol + UDP  (cytosol)
   Genes: SAMG_RS17085
   MetaNetX MNXR94335

36. Stearoyl-UDP-glucosyltransferase diglucosyl
   Monoglucosyl-1,2 distearoylglycerol + UDPglucose -> Diglucosyl-1,2 distearoylglycerol + proton + UDP  (cytosol)
   Genes: SAMG_RS17085
   MetaNetX MNXR80518

37. Tetradecanoyl-CoA(myristoyl)-glycerol-3-phosphate O-acyltransferase
   Glycerol 3-phosphate + Tetradecanoyl-CoA (n-C14:0CoA) <-> 1-tetradecanoyl-sn-glycerol 3-phosphate + Coenzyme A  (cytosol)
   Genes: SAMG_RS10430 and SAMG_RS06565
   MetaNetX MNXR28660

38. Myristoyl-lipoteichoic acid synthesis n=24 linked glucose substituted
   Myristoyllipoteichoic acid (n=24), linked, unsubstituted + 24 UDPglucose <-> 24 proton + Myristoyllipoteichoic acid (n=24), linked, glucose substituted + 24 UDP  (cytosol)
   Genes: SAMG_RS20550 or SAMG_RS09625 or SAMG_RS09620
   MetaNetX MNXR80535

39. Palmitoyl-lipoteichoic acid synthesis n=24 linked glucose substituted
   Palmitoyllipoteichoic acid (n=24), linked, unsubstituted + 24 UDPglucose <-> 24 proton + Palmitoyllipoteichoic acid (n=24), linked, glucose substituted + 24 UDP  (cytosol)
   Genes: SAMG_RS09620 or SAMG_RS09625 or SAMG_RS20550
   MetaNetX MNXR80534

40. Stearoyl-lipoteichoic acsd synthesis n=24 linked glucose substituted
   Stearoyllipoteichoic acid (n=24), linked, unsubstituted + 24 UDPglucose <-> 24 proton + Stearoyllipoteichoic acid (n=24), linked, glucose substituted + 24 UDP  (cytosol)
   Genes: SAMG_RS09625 or SAMG_RS20550 or SAMG_RS09620
   MetaNetX MNXR80536

41. Anteisopentadecanoyl-lipoteichoic acid synthesis n=24 linked glucose substituted
   Anteisopentadecanoyllipoteichoic acid (n=24), linked, unsubstituted + 24 UDPglucose <-> Anteisopentadecanoyllipoteichoic acid (n=24), linked, glucose substituted + 24 proton + 24 UDP  (cytosol)
   Genes: SAMG_RS09620 or SAMG_RS09625 or SAMG_RS20550
   MetaNetX MNXR80541

42. Anteisoheptadecanoyl-lipoteichoic acid synthesis n=24 linked glucose substituted
   Anteisoheptadecanoyllipoteichoic acid (n=24), linked, unsubstituted + 24 UDPglucose <-> Anteisoheptadecanoyllipoteichoic acid (n=24), linked, glucose substituted + 24 proton + 24 UDP  (cytosol)
   Genes: SAMG_RS09625 or SAMG_RS20550 or SAMG_RS09620
   MetaNetX MNXR80538

43. Isotetradecanoyl-lipoteichoic acid synthesis n=24 linked glucose substituted
   Isotetradecanoyllipoteichoic acid (n=24), linked, unsubstituted + 24 UDPglucose <-> 24 proton + Isotetradecanoyllipoteichoic acid (n=24), linked, glucose substituted + 24 UDP  (cytosol)
   Genes: SAMG_RS09625 or SAMG_RS20550 or SAMG_RS09620
   MetaNetX MNXR80539

44. Isopentadecanoyl-lipoteichoic acid synthesis n=24 linked glucose substituted
   Isopentadecanoyllipoteichoic acid (n=24), linked, unsubstituted + 24 UDPglucose <-> 24 proton + Isopentadecanoyllipoteichoic acid (n=24), linked, glucose substituted + 24 UDP  (cytosol)
   Genes: SAMG_RS09625 or SAMG_RS09620 or SAMG_RS20550
   MetaNetX MNXR80540

45. Isohexadecanoyl-lipoteichoic acid synthesis n=24 linked glucose substituted
   Isohexadecanoyllipoteichoic acid (n=24), linked, unsubstituted + 24 UDPglucose <-> 24 proton + Isohexadecanoyllipoteichoic acid (n=24), linked, glucose substituted + 24 UDP  (cytosol)
   Genes: SAMG_RS09625 or SAMG_RS20550 or SAMG_RS09620
   MetaNetX MNXR80542

46. Isoheptadecanoyl-lipoteichoic acid synthesis n=24 linked glucose substituted
   Isoheptadecanoyllipoteichoic acid (n=24), linked, unsubstituted + 24 UDPglucose <-> 24 proton + Isoheptadecanoyllipoteichoic acid (n=24), linked, glucose substituted + 24 UDP  (cytosol)
   Genes: SAMG_RS09625 or SAMG_RS20550 or SAMG_RS09620
   MetaNetX MNXR80537

47. Myristoyl-lipoteichoic acid synthesis n=24 unlinked D-alanine substituted
   24 D-alanine + 24 ATP + Myristoyllipoteichoic acid (n=24), linked, unsubstituted -> 24 AMP + 24 Water + Myristoyllipoteichoic acid (n=24), linked, D-alanine substituted + 24 Diphosphate  (cytosol)
   Genes: SAMG_RS17485
   MetaNetX MNXR94336

48. Palmitoyl-lipoteichoic acid synthesis n=24 unlinked D-alanine substituted
   24 D-alanine + 24 ATP + Palmitoyllipoteichoic acid (n=24), linked, unsubstituted -> 24 AMP + 24 Water + Palmitoyllipoteichoic acid (n=24), linked, D-alanine substituted + 24 Diphosphate  (cytosol)
   Genes: SAMG_RS17485
   MetaNetX MNXR28773

49. Stearoyl-lipoteichoic acid synthesis n=24 unlinked D-alanine substituted
   24 D-alanine + 24 ATP + Stearoyllipoteichoic acid (n=24), linked, unsubstituted -> 24 AMP + 24 Water + 24 Diphosphate + Stearoyllipoteichoic acid (n=24), linked, D-alanine substituted  (cytosol)
   Genes: SAMG_RS17485
   MetaNetX MNXR28775

50. Anteisopentadecanoyl-lipoteichoic acid synthesis n=24 unlinked D-alanine substituted
   Anteisopentadecanoyllipoteichoic acid (n=24), linked, unsubstituted + 24 D-alanine + 24 ATP -> Anteisopentadecanoyllipoteichoic acid (n=24), linked, D-alanine substituted + 24 AMP + 24 Water + 24 Diphosphate  (cytosol)
   Genes: SAMG_RS17485
   MetaNetX MNXR80543

51. Anteisoheptadecanoyl-lipoteichoic acid synthesis n=24 unlinked D-alanine substituted
   Anteisoheptadecanoyllipoteichoic acid (n=24), linked, unsubstituted + 24 D-alanine + 24 ATP -> Anteisoheptadecanoyllipoteichoic acid (n=24), linked, D-alanine substituted + 24 AMP + 24 Water + 24 Diphosphate  (cytosol)
   Genes: SAMG_RS17485
   MetaNetX MNXR28777

52. Isotetradecanoyl-lipoteichoic acid synthesis n=24 unlinked D-alanine substituted
   24 D-alanine + 24 ATP + Isotetradecanoyllipoteichoic acid (n=24), linked, unsubstituted -> 24 AMP + 24 Water + Isotetradecanoyllipoteichoic acid (n=24), linked, D-alanine substituted + 24 Diphosphate  (cytosol)
   Genes: SAMG_RS17485
   MetaNetX MNXR28778

53. Isopentadecanoyl-lipoteichoic acid synthesis n=24 unlinked D-alanine substituted
   24 D-alanine + 24 ATP + Isopentadecanoyllipoteichoic acid (n=24), linked, unsubstituted -> 24 AMP + 24 Water + Isopentadecanoyllipoteichoic acid (n=24), linked, D-alanine substituted + 24 Diphosphate  (cytosol)
   Genes: SAMG_RS17485
   MetaNetX MNXR28779

54. Isohexadecanoyl-lipoteichoic acid synthesis n=24 unlinked D-alanine substituted
   24 D-alanine + 24 ATP + Isohexadecanoyllipoteichoic acid (n=24), linked, unsubstituted -> 24 AMP + 24 Water + Isohexadecanoyllipoteichoic acid (n=24), linked, D-alanine substituted + 24 Diphosphate  (cytosol)
   Genes: SAMG_RS17485
   MetaNetX MNXR28781

55. Isoheptadecanoyl-lipoteichoic acid synthesis n=24 unlinked D-alanine substituted
   24 D-alanine + 24 ATP + Isoheptadecanoyllipoteichoic acid (n=24), linked, unsubstituted -> 24 AMP + 24 Water + Isoheptadecanoyllipoteichoic acid (n=24), linked, D-alanine substituted + 24 Diphosphate  (cytosol)
   Genes: SAMG_RS17485
   MetaNetX MNXR28776

56. myristoyl-lipoteichoic acid synthesis (n=24), linked, N-acetylglucosamine substituted, EC 2.7.8.-
   Myristoyllipoteichoic acid (n=24), linked, unsubstituted + 24 UDP-N-acetyl-alpha-D-glucosamine(2-) <-> 24 proton + Myristoyllipoteichoic acid (n=24), linked, N-acetyl-D-glucosamine + 24 UDP  (cytosol)
   Genes: SAMG_RS15520
   MetaNetX MNXR67455

57. palmitoyl-lipoteichoic acid synthesis (n=24), linked, N-acetylglucosamine substituted, EC 2.7.8.-
   Palmitoyllipoteichoic acid (n=24), linked, unsubstituted + 24 UDP-N-acetyl-alpha-D-glucosamine(2-) <-> 24 proton + Palmitoyllipoteichoic acid (n=24), linked, N-acetyl-D-glucosamine + 24 UDP  (cytosol)
   Genes: SAMG_RS15520
   MetaNetX MNXR67454

58. stearoyl-lipoteichoic acid synthesis (n=24), linked, N-acetylglucosamine substituted, EC 2.7.8.-
   Stearoyllipoteichoic acid (n=24), linked, unsubstituted + 24 UDP-N-acetyl-alpha-D-glucosamine(2-) <-> 24 proton + Stearoyllipoteichoic acid (n=24), linked, N-acetyl-D-glucosamine + 24 UDP  (cytosol)
   Genes: SAMG_RS15520
   MetaNetX MNXR67456

59. anteisopentadecanoyl-lipoteichoic acid synthesis (n=24), linked, N-acetylglucosamine substituted, EC 2.7.8.-
   Anteisopentadecanoyllipoteichoic acid (n=24), linked, unsubstituted + 24 UDP-N-acetyl-alpha-D-glucosamine(2-) <-> Anteisopentadecanoyllipoteichoic acid (n=24), linked, N-acetyl-D-glucosamine + 24 proton + 24 UDP  (cytosol)
   Genes: SAMG_RS15520
   MetaNetX MNXR67461

60. anteisoheptadecanoyl-lipoteichoic acid synthesis (n=24), linked, N-acetylglucosamine substituted, EC 2.7.8.-
   Anteisoheptadecanoyllipoteichoic acid (n=24), linked, unsubstituted + 24 UDP-N-acetyl-alpha-D-glucosamine(2-) <-> Anteisoheptadecanoyllipoteichoic acid (n=24), linked, N-acetyl-D-glucosamine + 24 proton + 24 UDP  (cytosol)
   Genes: SAMG_RS15520
   MetaNetX MNXR67458

61. isotetradecanoyl-lipoteichoic acid synthesis (n=24), linked, N-acetylglucosamine substituted, EC 2.7.8.-
   Isotetradecanoyllipoteichoic acid (n=24), linked, unsubstituted + 24 UDP-N-acetyl-alpha-D-glucosamine(2-) <-> 24 proton + Isotetradecanoyllipoteichoic acid (n=24), linked, N-acetyl-D-glucosamine + 24 UDP  (cytosol)
   Genes: SAMG_RS15520
   MetaNetX MNXR67459

62. isopentadecanoyl-lipoteichoic acid synthesis (n=24), linked, N-acetylglucosamine substituted, EC 2.7.8.-
   Isopentadecanoyllipoteichoic acid (n=24), linked, unsubstituted + 24 UDP-N-acetyl-alpha-D-glucosamine(2-) <-> 24 proton + Isopentadecanoyllipoteichoic acid (n=24), linked, N-acetyl-D-glucosamine + 24 UDP  (cytosol)
   Genes: SAMG_RS15520
   MetaNetX MNXR67460

63. isohexadecanoyl-lipoteichoic acid synthesis (n=24), linked, N-acetylglucosamine substituted, EC 2.7.8.-
   Isohexadecanoyllipoteichoic acid (n=24), linked, unsubstituted + 24 UDP-N-acetyl-alpha-D-glucosamine(2-) <-> 24 proton + Isohexadecanoyllipoteichoic acid (n=24), linked, N-acetyl-D-glucosamine + 24 UDP  (cytosol)
   Genes: SAMG_RS15520
   MetaNetX MNXR67462

64. isoheptadecanoyl-lipoteichoic acid synthesis (n=24), linked, N-acetylglucosamine substituted, EC 2.7.8.-
   Isoheptadecanoyllipoteichoic acid (n=24), linked, unsubstituted + 24 UDP-N-acetyl-alpha-D-glucosamine(2-) <-> 24 proton + Isoheptadecanoyllipoteichoic acid (n=24), linked, N-acetyl-D-glucosamine + 24 UDP  (cytosol)
   Genes: SAMG_RS15520
   MetaNetX MNXR67457

65. UDP-N-acetylenolpyruvoylglucosamine reductase, EC 1.1.1.158
   proton + Nicotinamide adenine dinucleotide phosphate - reduced + UDP-N-acetyl-3-O-(1-carboxyvinyl)-D-glucosamine -> Nicotinamide adenine dinucleotide phosphate + UDP-N-acetylmuramate  (cytosol)
   Genes: SAMG_RS15565
   MetaNetX MNXR55988

66. UDP-N-acetylmuramoyl-L-alanine synthetase, EC 6.3.2.8
   L-alanine + ATP + UDP-N-acetylmuramate -> ADP + proton + hydrogenphosphate + UDP-N-acetylmuramoyl-L-alanine  (cytosol)
   Genes: SAMG_RS11205
   MetaNetX MNXR55986

67. UDP-N-acetylmuramoyl-L-alanyl-D-glutamate synthetase, EC 6.3.2.9
   ATP + D-Glutamate + UDP-N-acetylmuramoyl-L-alanine -> ADP + proton + hydrogenphosphate + UDP-N-acetylmuramoyl-L-alanyl-D-glutamate  (cytosol)
   Genes: SAMG_RS06790
   MetaNetX MNXR5205

68. UDP-N-acetylmuramoyl-L-alanyl-D-glutamyl-meso-2,6-diaminopimelate synthetase, EC 6.3.2.13
   meso-2,6-Diaminoheptanedioate + ATP + UDP-N-acetylmuramoyl-L-alanyl-D-glutamate -> ADP + proton + hydrogenphosphate + UDP-N-acetylmuramoyl-L-alanyl-D-gamma-glutamyl-meso-2,6-diaminopimelate  (cytosol)
   MetaNetX MNXR5186

69. UDP-N-acetylmuramoyl-L-alanyl-D-glutamyl-meso-2,6-diaminopimeloyl-D-alanyl-D-alanine synthetase, EC 6.3.2.15
   D-Alanyl-D-alanine + ATP + UDP-N-acetylmuramoyl-L-alanyl-D-gamma-glutamyl-meso-2,6-diaminopimelate -> ADP + proton + hydrogenphosphate + UDP-N-acetylmuramoyl-L-alanyl-D-glutamyl-meso-2,6-diaminopimeloyl-D-alanyl-D-alanine  (cytosol)
   MetaNetX MNXR5251

70. Undecaprenyl diphosphate synthase, EC 2.5.1.31
   Farnesyl diphosphate + 8 Isopentenyl diphosphate -> 8 Diphosphate + Undecaprenyl diphosphate  (cytosol)
   Genes: SAMG_RS16135
   MetaNetX MNXR55990

71. URFGTT, EC 2.1.1.-
   2-Octaprenyl-6-methoxy-1,4-benzoquinone + S-Adenosyl-L-methionine -> 2-Octaprenyl-3-methyl-6-methoxy-1,4-benzoquinone + S-Adenosyl-L-homocysteine + proton  (cytosol)
   Genes: 553588.3.1581_13.peg or 553588.3.936_13.peg
   MetaNetX MNXR56039